A KEGG organism pathway
Organism: Delftia sp. UGAL515B_04 (Prokaryotes > Bacteria > Betaproteobacteria > Delftia)
Genes are placed on KEGG's reference pathway by orthology. The organism may not use every step.
Only part of this genome's gene assignments is listed here.

Reactions:
* dTDP-glucose => dTDP-4-oxo-6-deoxy-D-glucose. dTDP-glucose <=> dTDP-4-oxo-6-deoxy-D-glucose + H2O (R06513, EC 4.2.1.46). Catalysed by dTDP-glucose 4,6-dehydratase: rfbB (OK021_02045).

Name of this pathway: Streptomycin biosynthesis - Delftia sp. UGAL515B_04
KEGG pathway delu00521
Class: Metabolism > Biosynthesis of other secondary metabolites
